AGORA2 Escherichia coli O104 H4 str ON2011: Transport, periplasmatic (part 2 of 5)
Organism: Escherichia coli O104 H4 str ON2011
1157 reactions.

214. beta-glucuronidase reaction product export N-(4-Hydroxyphenyl)Propanamide (AM5), periplasmatic
   N-(4-Hydroxyphenyl)Propanamide (AM5) [cytosol] -> N-(4-Hydroxyphenyl)Propanamide (AM5) [periplasm]

215. N-(4-Hydroxyphenyl)Propanamide (AM5) diffusion extracellular to periplasm
   N-(4-Hydroxyphenyl)Propanamide (AM5) [extracellular space] <-> N-(4-Hydroxyphenyl)Propanamide (AM5) [periplasm]

216. Desmethylnoralfentanil Glucuronide (AM6 Glucuronide) diffusion extracellular to periplasm
   Desmethylnoralfentanil Glucuronide (AM6 Glucuronide) [extracellular space] <-> Desmethylnoralfentanil Glucuronide (AM6 Glucuronide) [periplasm]

217. Glucuronate transport in via proton symport Desmethylnoralfentanil Glucuronide (AM6 Glucuronide), periplasmatic
   Desmethylnoralfentanil Glucuronide (AM6 Glucuronide) [periplasm] + H+ [periplasm] -> Desmethylnoralfentanil Glucuronide (AM6 Glucuronide) [cytosol] + H+ [cytosol]

218. beta-glucuronidase reaction product export Desmethylnoralfentanil (AM6), periplasmatic
   Desmethylnoralfentanil (AM6) [cytosol] -> Desmethylnoralfentanil (AM6) [periplasm]

219. Desmethylnoralfentanil (AM6) diffusion extracellular to periplasm
   Desmethylnoralfentanil (AM6) [extracellular space] <-> Desmethylnoralfentanil (AM6) [periplasm]

220. Carboxylamiodarone Glucuronide (M19) diffusion extracellular to periplasm
   Carboxylamiodarone Glucuronide (M19) [extracellular space] <-> Carboxylamiodarone Glucuronide (M19) [periplasm]

221. Glucuronate transport in via proton symport Carboxylamiodarone Glucuronide (M19), periplasmatic
   Carboxylamiodarone Glucuronide (M19) [periplasm] + H+ [periplasm] -> Carboxylamiodarone Glucuronide (M19) [cytosol] + H+ [cytosol]

222. beta-glucuronidase reaction product export Carboxylamiodarone (M12), periplasmatic
   Carboxylamiodarone (M12) [cytosol] -> Carboxylamiodarone (M12) [periplasm]

223. Carboxylamiodarone (M12) diffusion extracellular to periplasm
   Carboxylamiodarone (M12) [extracellular space] <-> Carboxylamiodarone (M12) [periplasm]

224. Amiodarone Glucuronide (M16) diffusion extracellular to periplasm
   Amiodarone Glucuronide (M16) [extracellular space] <-> Amiodarone Glucuronide (M16) [periplasm]

225. Glucuronate transport in via proton symport Amiodarone Glucuronide (M16), periplasmatic
   Amiodarone Glucuronide (M16) [periplasm] + H+ [periplasm] -> Amiodarone Glucuronide (M16) [cytosol] + H+ [cytosol]

226. beta-glucuronidase reaction product export Amiodarone, periplasmatic
   Amiodarone [cytosol] -> Amiodarone [periplasm]

227. Amiodarone diffusion extracellular to periplasm
   Amiodarone [extracellular space] <-> Amiodarone [periplasm]

228. Amantadine M6 Glucuronide diffusion extracellular to periplasm
   Amantadine M6 Glucuronide [extracellular space] <-> Amantadine M6 Glucuronide [periplasm]

229. Glucuronate transport in via proton symport Amantadine M6 Glucuronide, periplasmatic
   Amantadine M6 Glucuronide [periplasm] + H+ [periplasm] -> Amantadine M6 Glucuronide [cytosol] + H+ [cytosol]

230. beta-glucuronidase reaction product export Oxidation Product Of M3 M6, periplasmatic
   Oxidation Product Of M3 M6 [cytosol] -> Oxidation Product Of M3 M6 [periplasm]

231. Oxidation Product Of M3 M6 diffusion extracellular to periplasm
   Oxidation Product Of M3 M6 [extracellular space] <-> Oxidation Product Of M3 M6 [periplasm]

232. 4-Aminobenzoylglycine Glucuronide diffusion extracellular to periplasm
   4-Aminobenzoylglycine Glucuronide [extracellular space] <-> 4-Aminobenzoylglycine Glucuronide [periplasm]

233. Glucuronate transport in via proton symport 4-Aminobenzoylglycine Glucuronide, periplasmatic
   4-Aminobenzoylglycine Glucuronide [periplasm] + H+ [periplasm] -> 4-Aminobenzoylglycine Glucuronide [cytosol] + H+ [cytosol]

234. beta-glucuronidase reaction product export 4-Aminobenzoylglycine, periplasmatic
   4-Aminobenzoylglycine [cytosol] -> 4-Aminobenzoylglycine [periplasm]

235. 4-Aminobenzoylglycine diffusion extracellular to periplasm
   4-Aminobenzoylglycine [extracellular space] <-> 4-Aminobenzoylglycine [periplasm]

236. 7-Amino Nitrozepam diffusion extracellular to periplasm
   7-Amino Nitrozepam [extracellular space] <-> 7-Amino Nitrozepam [periplasm]

237. L-arabinose diffusion extracellular to periplasm
   L-arabinose [extracellular space] <-> L-arabinose [periplasm]

238. L-arabinose transport via ABC system, periplasmatic, EC 3.6.3.17
   L-arabinose [periplasm] + ATP [cytosol] + H2O [cytosol] -> ADP [cytosol] + L-arabinose [cytosol] + H+ [cytosol] + phosphate [cytosol]

239. L-arabinose transport via proton symport, periplasmatic
   L-arabinose [periplasm] + H+ [periplasm] <-> L-arabinose [cytosol] + H+ [cytosol]

240. Arbutin diffusion extracellular to periplasm
   Arbutin [extracellular space] <-> Arbutin [periplasm]

241. arbutin transport via PEP:Pyr PTS, periplasmatic
   Arbutin [periplasm] + Phosphoenolpyruvate [cytosol] -> Arbutin 6-phosphate [cytosol] + Pyruvate [cytosol]

242. L-arginine diffusion extracellular to periplasm
   L-arginine [extracellular space] <-> L-arginine [periplasm]

243. Y+Lat2 Utilized Transport, periplasmatic
   L-arginine [periplasm] + Ornithine [cytosol] <-> L-arginine [cytosol] + Ornithine [periplasm]

244. ornithine transport via ABC system, periplasmatic, EC 3.6.3.21
   ATP [cytosol] + H2O [cytosol] + Ornithine [periplasm] -> ADP [cytosol] + H+ [cytosol] + Ornithine [cytosol] + phosphate [cytosol]

245. putrescine/ornithine antiporter, periplasmatic
   Ornithine [cytosol] + Putrescine [periplasm] <-> Ornithine [periplasm] + Putrescine [cytosol]

246. Ornithine diffusion extracellular to periplasm
   Ornithine [extracellular space] <-> Ornithine [periplasm]

247. putrescine excretion (cytosol to extracellular), periplasmatic
   Putrescine [cytosol] -> Putrescine [periplasm]

248. Putrescine-ABC transport, periplasmatic, EC 3.6.3.31
   ATP [cytosol] + H2O [cytosol] + Putrescine [periplasm] -> ADP [cytosol] + H+ [cytosol] + phosphate [cytosol] + Putrescine [cytosol]

249. putrescine transport in via proton symport, periplasmatic
   H+ [periplasm] + Putrescine [periplasm] -> H+ [cytosol] + Putrescine [cytosol]

250. Putrescine diffusion extracellular to periplasm
   Putrescine [extracellular space] <-> Putrescine [periplasm]

251. L-asparagine diffusion extracellular to periplasm
   L-asparagine [extracellular space] <-> L-asparagine [periplasm]

252. L-asparagine reversible transport via proton symport, periplasmatic
   L-asparagine [periplasm] + H+ [periplasm] <-> L-asparagine [cytosol] + H+ [cytosol]

253. arsenite diffusion extracellular to periplasm
   arsenite [extracellular space] <-> arsenite [periplasm]

254. arsenite transport via diffusion, periplasmatic
   arsenite [periplasm] <-> arsenite [cytosol]

255. arsenate diffusion extracellular to periplasm
   arsenate [extracellular space] <-> arsenate [periplasm]

256. Arsenate transport via permease, periplasmatic
   arsenate [periplasm] <-> arsenate [cytosol]

257. L-aspartate diffusion extracellular to periplasm
   L-aspartate [extracellular space] <-> L-aspartate [periplasm]

258. L-aspartate transport via ABC system, periplasmatic, EC 3.6.3.21
   L-aspartate [periplasm] + ATP [cytosol] + H2O [cytosol] -> ADP [cytosol] + L-aspartate [cytosol] + H+ [cytosol] + phosphate [cytosol]

259. Aspartate transport via proton symport (2 H) irreversible, periplasmatic
   L-aspartate [periplasm] + 2 H+ [periplasm] -> L-aspartate [cytosol] + 2 H+ [cytosol]

260. L-asparate transport via proton symport (3 H), periplasmatic
   L-aspartate [periplasm] + 3 H+ [periplasm] -> L-aspartate [cytosol] + 3 H+ [cytosol]

261. beta-glucuronidase reaction product export atorvastatin-acid, periplasmatic
   atorvastatin-acid [cytosol] -> atorvastatin-acid [periplasm]

262. atorvastatin-acid diffusion extracellular to periplasm
   atorvastatin-acid [extracellular space] <-> atorvastatin-acid [periplasm]

263. atorvastatin-acyl-glucuronide / G2 diffusion extracellular to periplasm
   atorvastatin-acyl-glucuronide / G2 [extracellular space] <-> atorvastatin-acyl-glucuronide / G2 [periplasm]

264. Glucuronate transport in via proton symport atorvastatin-acyl-glucuronide / G2, periplasmatic
   atorvastatin-acyl-glucuronide / G2 [periplasm] + H+ [periplasm] -> atorvastatin-acyl-glucuronide / G2 [cytosol] + H+ [cytosol]

265. atorvastatin-ether-glucuronide -G1 diffusion extracellular to periplasm
   atorvastatin-ether-glucuronide -G1 [extracellular space] <-> atorvastatin-ether-glucuronide -G1 [periplasm]

266. Glucuronate transport in via proton symport atorvastatin-ether-glucuronide -G1, periplasmatic
   atorvastatin-ether-glucuronide -G1 [periplasm] + H+ [periplasm] -> atorvastatin-ether-glucuronide -G1 [cytosol] + H+ [cytosol]

267. atorvastatin-lactone-ether-glucuronide / G3 diffusion extracellular to periplasm
   atorvastatin-lactone-ether-glucuronide / G3 [extracellular space] <-> atorvastatin-lactone-ether-glucuronide / G3 [periplasm]

268. Glucuronate transport in via proton symport atorvastatin-lactone-ether-glucuronide / G3, periplasmatic
   atorvastatin-lactone-ether-glucuronide / G3 [periplasm] + H+ [periplasm] -> atorvastatin-lactone-ether-glucuronide / G3 [cytosol] + H+ [cytosol]

269. beta-glucuronidase reaction product export atorvastatin-lactone, periplasmatic
   atorvastatin-lactone [cytosol] -> atorvastatin-lactone [periplasm]

270. atorvastatin-lactone diffusion extracellular to periplasm
   atorvastatin-lactone [extracellular space] <-> atorvastatin-lactone [periplasm]

271. Bis-(P-Hydroxy-Phenyl)-Pyridyl-2-Methane Glucuronide diffusion extracellular to periplasm
   Bis-(P-Hydroxy-Phenyl)-Pyridyl-2-Methane Glucuronide [extracellular space] <-> Bis-(P-Hydroxy-Phenyl)-Pyridyl-2-Methane Glucuronide [periplasm]

272. Glucuronate transport in via proton symport Bis-(P-Hydroxy-Phenyl)-Pyridyl-2-Methane Glucuronide, periplasmatic
   Bis-(P-Hydroxy-Phenyl)-Pyridyl-2-Methane Glucuronide [periplasm] + H+ [periplasm] -> Bis-(P-Hydroxy-Phenyl)-Pyridyl-2-Methane Glucuronide [cytosol] + H+ [cytosol]

273. beta-glucuronidase reaction product export (Bis-(P-Hydroxyphenyl)-Pyridyl-2-Methane, periplasmatic
   (Bis-(P-Hydroxyphenyl)-Pyridyl-2-Methane [cytosol] -> (Bis-(P-Hydroxyphenyl)-Pyridyl-2-Methane [periplasm]

274. (Bis-(P-Hydroxyphenyl)-Pyridyl-2-Methane diffusion extracellular to periplasm
   (Bis-(P-Hydroxyphenyl)-Pyridyl-2-Methane [extracellular space] <-> (Bis-(P-Hydroxyphenyl)-Pyridyl-2-Methane [periplasm]

275. beta-glucuronidase reaction product export BILR 355, periplasmatic
   BILR 355 [cytosol] -> BILR 355 [periplasm]

276. BILR 355 diffusion extracellular to periplasm
   BILR 355 [extracellular space] <-> BILR 355 [periplasm]

277. BILR M10 diffusion extracellular to periplasm
   BILR M10 [extracellular space] <-> BILR M10 [periplasm]

278. Glucuronate transport in via proton symport BILR M10, periplasmatic
   BILR M10 [periplasm] + H+ [periplasm] -> BILR M10 [cytosol] + H+ [cytosol]

279. BILR M12 diffusion extracellular to periplasm
   BILR M12 [extracellular space] <-> BILR M12 [periplasm]

280. Glucuronate transport in via proton symport BILR M12, periplasmatic
   BILR M12 [periplasm] + H+ [periplasm] -> BILR M12 [cytosol] + H+ [cytosol]

281. beta-glucuronidase reaction product export BILR M14, periplasmatic
   BILR M14 [cytosol] -> BILR M14 [periplasm]

282. BILR M14 diffusion extracellular to periplasm
   BILR M14 [extracellular space] <-> BILR M14 [periplasm]

283. BILR M15 diffusion extracellular to periplasm
   BILR M15 [extracellular space] <-> BILR M15 [periplasm]

284. Glucuronate transport in via proton symport BILR M15, periplasmatic
   BILR M15 [periplasm] + H+ [periplasm] -> BILR M15 [cytosol] + H+ [cytosol]

285. BILR M16 diffusion extracellular to periplasm
   BILR M16 [extracellular space] <-> BILR M16 [periplasm]

286. Glucuronate transport in via proton symport BILR M16, periplasmatic
   BILR M16 [periplasm] + H+ [periplasm] -> BILR M16 [cytosol] + H+ [cytosol]

287. beta-glucuronidase reaction product export BILR M7, periplasmatic
   BILR M7 [cytosol] -> BILR M7 [periplasm]

288. BILR M7 diffusion extracellular to periplasm
   BILR M7 [extracellular space] <-> BILR M7 [periplasm]

289. Bosentan Glucuronide diffusion extracellular to periplasm
   Bosentan Glucuronide [extracellular space] <-> Bosentan Glucuronide [periplasm]

290. Glucuronate transport in via proton symport Bosentan Glucuronide, periplasmatic
   Bosentan Glucuronide [periplasm] + H+ [periplasm] -> Bosentan Glucuronide [cytosol] + H+ [cytosol]

291. beta-glucuronidase reaction product export Bosentan, periplasmatic
   Bosentan [cytosol] -> Bosentan [periplasm]

292. Bosentan diffusion extracellular to periplasm
   Bosentan [extracellular space] <-> Bosentan [periplasm]

293. Biotin diffusion extracellular to periplasm
   Biotin [extracellular space] <-> Biotin [periplasm]

294. Biotin uptake via permease (reversible), periplasmatic
   Biotin [periplasm] <-> Biotin [cytosol]

295. butanesulfonate diffusion extracellular to periplasm
   butanesulfonate [extracellular space] <-> butanesulfonate [periplasm]

296. butanesulfonate transport via ABC system, periplasmatic
   ATP [cytosol] + butanesulfonate [periplasm] + H2O [cytosol] -> ADP [cytosol] + butanesulfonate [cytosol] + H+ [cytosol] + phosphate [cytosol]

297. Benzamide transport via proton symport, periplasm
   Benzamide [periplasm] + H+ [periplasm] <-> Benzamide [cytosol] + H+ [cytosol]

298. Benzoic Acid Glucuronide diffusion extracellular to periplasm
   Benzoic Acid Glucuronide [extracellular space] <-> Benzoic Acid Glucuronide [periplasm]

299. Glucuronate transport in via proton symport Benzoic Acid Glucuronide, periplasmatic
   Benzoic Acid Glucuronide [periplasm] + H+ [periplasm] -> Benzoic Acid Glucuronide [cytosol] + H+ [cytosol]

300. beta-glucuronidase reaction product export Benzoate, periplasmatic
   benzoate [cytosol] -> benzoate [periplasm]

301. benzoate diffusion extracellular to periplasm
   benzoate [extracellular space] <-> benzoate [periplasm]

302. chenodeoxycholate diffusion extracellular to periplasm
   chenodeoxycholate [extracellular space] <-> chenodeoxycholate [periplasm]

303. Bile acid transport, chenodeoxycholate, periplasmatic
   chenodeoxycholate [periplasm] + H+ [periplasm] <-> chenodeoxycholate [cytosol] + H+ [cytosol]

304. calcium(2+) diffusion extracellular to periplasm, EC 3.6.3.8
   calcium(2+) [extracellular space] <-> calcium(2+) [periplasm]

305. Calcium transport via proton antiport, irreversible, periplasmatic
   calcium(2+) [periplasm] + H+ [cytosol] -> calcium(2+) [cytosol] + H+ [periplasm]

306. S-carboxy ibuprofen glucuronide diffusion extracellular to periplasm
   S-carboxy ibuprofen glucuronide [extracellular space] <-> S-carboxy ibuprofen glucuronide [periplasm]

307. Glucuronate transport in via proton symport (in),S-carboxy ibuprofen glucuronide, periplasmatic
   S-carboxy ibuprofen glucuronide [periplasm] + H+ [periplasm] -> S-carboxy ibuprofen glucuronide [cytosol] + H+ [cytosol]

308. beta-glucuronidase reaction product export,S-carboxy ibuprofen, periplasmatic
   S-carboxy ibuprofen [cytosol] -> S-carboxy ibuprofen [periplasm]

309. S-carboxy ibuprofen diffusion extracellular to periplasm
   S-carboxy ibuprofen [extracellular space] <-> S-carboxy ibuprofen [periplasm]

310. Cob(I)alamin diffusion extracellular to periplasm
   Cob(I)alamin [extracellular space] <-> Cob(I)alamin [periplasm]

311. Cob(1)alamin transport via ABC system, periplasmatic, EC 3.6.3.33
   ATP [cytosol] + Cob(I)alamin [periplasm] + H2O [cytosol] -> ADP [cytosol] + Cob(I)alamin [cytosol] + H+ [cytosol] + phosphate [cytosol]

312. Cobalamin secretion, periplasmatic
   Cob(I)alamin [cytosol] -> Cob(I)alamin [periplasm]

313. Cob(II)alamin diffusion extracellular to periplasm
   Cob(II)alamin [extracellular space] <-> Cob(II)alamin [periplasm]

314. Cob(II)alamin transport via ABC system, periplasmatic
   ATP [cytosol] + Cob(II)alamin [periplasm] + H2O [cytosol] -> ADP [cytosol] + Cob(II)alamin [cytosol] + H+ [cytosol] + phosphate [cytosol]

315. Carbamazepine Glucuronide diffusion extracellular to periplasm
   Carbamazepine Glucuronide [extracellular space] <-> Carbamazepine Glucuronide [periplasm]

316. Glucuronate transport in via proton symport Carbamazepine Glucuronide, periplasmatic
   Carbamazepine Glucuronide [periplasm] + H+ [periplasm] -> Carbamazepine Glucuronide [cytosol] + H+ [cytosol]

317. beta-glucuronidase reaction product export Carbamazepine, periplasmatic
   Carbamazepine [cytosol] -> Carbamazepine [periplasm]

318. Carbamazepine diffusion extracellular to periplasm
   Carbamazepine [extracellular space] <-> Carbamazepine [periplasm]

319. cadmium transport out via ABC system, periplasmatic
   ATP [cytosol] + Cadmium [cytosol] + H2O [cytosol] -> ADP [cytosol] + Cadmium [periplasm] + H+ [cytosol] + phosphate [cytosol]

320. Cadmium diffusion extracellular to periplasm
   Cadmium [extracellular space] <-> Cadmium [periplasm]

321. CD6168 Glucuronide diffusion extracellular to periplasm
   CD6168 Glucuronide [extracellular space] <-> CD6168 Glucuronide [periplasm]

322. Glucuronate transport in via proton symport CD6168 Glucuronide, periplasmatic
   CD6168 Glucuronide [periplasm] + H+ [periplasm] -> CD6168 Glucuronide [cytosol] + H+ [cytosol]

323. beta-glucuronidase reaction product export CD6168, periplasmatic
   CD6168 [cytosol] -> CD6168 [periplasm]

324. CD6168 diffusion extracellular to periplasm
   CD6168 [extracellular space] <-> CD6168 [periplasm]

325. cellobiose diffusion extracellular to periplasm
   cellobiose [extracellular space] <-> cellobiose [periplasm]

326. cellobiose transport via PEPPyr PTS, periplasmatic
   cellobiose [periplasm] + Phosphoenolpyruvate [cytosol] -> 6-Phospho-beta-D-glucosyl-(1,4)-D-glucose [cytosol] + Pyruvate [cytosol]

327. L-cysteinylglycine diffusion extracellular to periplasm
   L-cysteinylglycine [extracellular space] <-> L-cysteinylglycine [periplasm]

328. L-cysteinylglycine transport via ABC system, periplasmatic
   ATP [cytosol] + L-cysteinylglycine [periplasm] + H2O [cytosol] -> ADP [cytosol] + L-cysteinylglycine [cytosol] + H+ [cytosol] + phosphate [cytosol]

329. Chloramphenicol 3-Glucuronide diffusion extracellular to periplasm
   Chloramphenicol 3-Glucuronide [extracellular space] <-> Chloramphenicol 3-Glucuronide [periplasm]

330. Glucuronate transport in via proton symport Chloramphenicol 3-Glucuronide, periplasmatic
   Chloramphenicol 3-Glucuronide [periplasm] + H+ [periplasm] -> Chloramphenicol 3-Glucuronide [cytosol] + H+ [cytosol]

331. beta-glucuronidase reaction product export Chloramphenicol, periplasmatic
   Chloramphenicol [cytosol] -> Chloramphenicol [periplasm]

332. Chloramphenicol diffusion extracellular to periplasm
   Chloramphenicol [extracellular space] <-> Chloramphenicol [periplasm]

333. Cholate diffusion extracellular to periplasm
   Cholate [extracellular space] <-> Cholate [periplasm]

334. Bile acid transport, cholate, periplasmatic
   Cholate [periplasm] + H+ [periplasm] <-> Cholate [cytosol] + H+ [cytosol]

335. Choline diffusion extracellular to periplasm
   Choline [extracellular space] <-> Choline [periplasm]

336. choline transport via proton symport, reversible, periplasmatic
   Choline [periplasm] + H+ [periplasm] <-> Choline [cytosol] + H+ [cytosol]

337. Citrate diffusion extracellular to periplasm
   Citrate [extracellular space] <-> Citrate [periplasm]

338. Citrate transport via succinate antiport, periplasmatic
   Citrate [periplasm] + Succinate [cytosol] <-> Citrate [cytosol] + Succinate [periplasm]

339. succinate transport via proton symport (2 H), periplasmatic
   2 H+ [periplasm] + Succinate [periplasm] -> 2 H+ [cytosol] + Succinate [cytosol]

340. Succinate transport via diffusion, periplasmatic
   Succinate [cytosol] <-> Succinate [periplasm]

341. Succintate transport via proton symport (3 H), periplasmatic
   3 H+ [periplasm] + Succinate [periplasm] -> 3 H+ [cytosol] + Succinate [cytosol]

342. Succinate diffusion extracellular to periplasm
   Succinate [extracellular space] <-> Succinate [periplasm]

343. iron (III) dicitrate transport via ABC system, periplasmatic
   ATP [cytosol] + 2 Citrate [periplasm] + Fe3+ [periplasm] + H2O [cytosol] -> ADP [cytosol] + 2 Citrate [cytosol] + Fe3+ [cytosol] + H+ [cytosol] + phosphate [cytosol]

344. Carboxycelecoxib Glucuronide diffusion extracellular to periplasm
   Carboxycelecoxib Glucuronide [extracellular space] <-> Carboxycelecoxib Glucuronide [periplasm]

345. Glucuronate transport in via proton symport Carboxycelecoxib Glucuronide, periplasmatic
   Carboxycelecoxib Glucuronide [periplasm] + H+ [periplasm] -> Carboxycelecoxib Glucuronide [cytosol] + H+ [cytosol]

346. beta-glucuronidase reaction product export Carboxycelecoxib, periplasmatic
   Carboxycelecoxib [cytosol] -> Carboxycelecoxib [periplasm]

347. Carboxycelecoxib diffusion extracellular to periplasm
   Carboxycelecoxib [extracellular space] <-> Carboxycelecoxib [periplasm]

348. Celecoxib Glucuronide diffusion extracellular to periplasm
   Celecoxib Glucuronide [extracellular space] <-> Celecoxib Glucuronide [periplasm]

349. Glucuronate transport in via proton symport Celecoxib Glucuronide, periplasmatic
   Celecoxib Glucuronide [periplasm] + H+ [periplasm] -> Celecoxib Glucuronide [cytosol] + H+ [cytosol]

350. beta-glucuronidase reaction product export Celecoxib, periplasmatic
   Celecoxib [cytosol] -> Celecoxib [periplasm]

351. Celecoxib diffusion extracellular to periplasm
   Celecoxib [extracellular space] <-> Celecoxib [periplasm]

352. beta-glucuronidase reaction product export Clopidogrel Carboxylic Acid, periplasmatic
   Clopidogrel Carboxylic Acid [cytosol] -> Clopidogrel Carboxylic Acid [periplasm]

353. Clopidogrel Carboxylic Acid diffusion extracellular to periplasm
   Clopidogrel Carboxylic Acid [extracellular space] <-> Clopidogrel Carboxylic Acid [periplasm]

354. Clopidogrel Acyl-Beta-D-Glucuronide diffusion extracellular to periplasm
   Clopidogrel Acyl-Beta-D-Glucuronide [extracellular space] <-> Clopidogrel Acyl-Beta-D-Glucuronide [periplasm]

355. Glucuronate transport in via proton symport Clopidogrel Acyl-Beta-D-Glucuronide, periplasmatic
   Clopidogrel Acyl-Beta-D-Glucuronide [periplasm] + H+ [periplasm] -> Clopidogrel Acyl-Beta-D-Glucuronide [cytosol] + H+ [cytosol]

356. Chloride diffusion extracellular to periplasm
   Chloride [extracellular space] <-> Chloride [periplasm]

357. Major Facilitator(MFS) TCDB:2.A.1.14.6, periplasmatic
   Chloride [periplasm] <-> Chloride [cytosol]

358. carbon dioxide diffusion extracellular to periplasm
   CO2 [extracellular space] <-> CO2 [periplasm]

359. CO2 Transporter via Diffusion, periplasmatic
   CO2 [periplasm] <-> CO2 [cytosol]

360. Co2+ diffusion extracellular to periplasm
   Co2+ [extracellular space] <-> Co2+ [periplasm]

361. cobalt transport in/out via permease (no H+), periplasmatic
   Co2+ [cytosol] <-> Co2+ [periplasm]

362. L-Carnitine diffusion extracellular to periplasm
   L-Carnitine [extracellular space] <-> L-Carnitine [periplasm]

363. Carnitine/butyrobetaine antiporter, periplasmatic
   L-Carnitine [periplasm] + gamma-butyrobetaine [cytosol] <-> L-Carnitine [cytosol] + gamma-butyrobetaine [periplasm]

364. gamma-butyrobetaine diffusion extracellular to periplasm
   gamma-butyrobetaine [extracellular space] <-> gamma-butyrobetaine [periplasm]

365. beta-glucuronidase reaction product export cerivastatin-M1, periplasmatic
   cerivastatin-M1 [cytosol] -> cerivastatin-M1 [periplasm]

366. cerivastatin-M1 diffusion extracellular to periplasm
   cerivastatin-M1 [extracellular space] <-> cerivastatin-M1 [periplasm]

367. beta-glucuronidase reaction product export cerivastatin-M23, periplasmatic
   cerivastatin-M23 [cytosol] -> cerivastatin-M23 [periplasm]

368. cerivastatin-M23 diffusion extracellular to periplasm
   cerivastatin-M23 [extracellular space] <-> cerivastatin-M23 [periplasm]

369. cytosine diffusion extracellular to periplasm
   cytosine [extracellular space] <-> cytosine [periplasm]

370. cytosine transport in via proton symport, periplasmatic
   cytosine [periplasm] + H+ [periplasm] -> cytosine [cytosol] + H+ [cytosol]

371. crotonobetaine diffusion extracellular to periplasm
   crotonobetaine [extracellular space] <-> crotonobetaine [periplasm]

372. Crotonobetaine transport, periplasmatic
   crotonobetaine [cytosol] -> crotonobetaine [periplasm]

373. Cu2+ diffusion extracellular to periplasm
   Cu2+ [extracellular space] <-> Cu2+ [periplasm]

374. Copper transport via ABC system, periplasmatic
   ATP [cytosol] + Cu2+ [periplasm] + H2O [cytosol] -> ADP [cytosol] + Cu2+ [cytosol] + H+ [cytosol] + phosphate [cytosol]

375. Copper export via ATPase, periplasmatic
   ATP [cytosol] + Cu2+ [cytosol] + H2O [cytosol] -> ADP [cytosol] + Cu2+ [periplasm] + H+ [cytosol] + phosphate [cytosol]

376. cerivastatin-M1-glucuronide diffusion extracellular to periplasm
   cerivastatin-M1-glucuronide [extracellular space] <-> cerivastatin-M1-glucuronide [periplasm]

377. Glucuronate transport in via proton symport cerivastatin-M1-glucuronide, periplasmatic
   cerivastatin-M1-glucuronide [periplasm] + H+ [periplasm] -> cerivastatin-M1-glucuronide [cytosol] + H+ [cytosol]

378. cerivastatin-M23-glucuronide diffusion extracellular to periplasm
   cerivastatin-M23-glucuronide [extracellular space] <-> cerivastatin-M23-glucuronide [periplasm]

379. Glucuronate transport in via proton symport cerivastatin-M23-glucuronide, periplasmatic
   cerivastatin-M23-glucuronide [periplasm] + H+ [periplasm] -> cerivastatin-M23-glucuronide [cytosol] + H+ [cytosol]

380. Cyanate diffusion extracellular to periplasm
   Cyanate [extracellular space] <-> Cyanate [periplasm]

381. Cyanate transport via proton symport, periplasmatic
   Cyanate [periplasm] + H+ [periplasm] -> Cyanate [cytosol] + H+ [cytosol]

382. Cytidine diffusion extracellular to periplasm
   Cytidine [extracellular space] <-> Cytidine [periplasm]

383. cytidine transport in via proton symport, periplasmatic
   Cytidine [periplasm] + H+ [periplasm] -> Cytidine [cytosol] + H+ [cytosol]

384. Cytidine Transport in via Sodium Symport, periplasmatic
   Cytidine [periplasm] + Sodium [periplasm] -> Cytidine [cytosol] + Sodium [cytosol]

385. Clonazepam diffusion extracellular to periplasm
   Clonazepam [extracellular space] <-> Clonazepam [periplasm]

386. Deaminated Amiodarone Glucuronide (M14) diffusion extracellular to periplasm
   Deaminated Amiodarone Glucuronide (M14) [extracellular space] <-> Deaminated Amiodarone Glucuronide (M14) [periplasm]

387. Glucuronate transport in via proton symport Deaminated Amiodarone Glucuronide (M14), periplasmatic
   Deaminated Amiodarone Glucuronide (M14) [periplasm] + H+ [periplasm] -> Deaminated Amiodarone Glucuronide (M14) [cytosol] + H+ [cytosol]

388. beta-glucuronidase reaction product export Deaminated Amiodarone (M5), periplasmatic
   Deaminated Amiodarone (M5) [cytosol] -> Deaminated Amiodarone (M5) [periplasm]

389. Deaminated Amiodarone (M5) diffusion extracellular to periplasm
   Deaminated Amiodarone (M5) [extracellular space] <-> Deaminated Amiodarone (M5) [periplasm]

390. 2-deoxyadenosine diffusion extracellular to periplasm
   2-deoxyadenosine [extracellular space] <-> 2-deoxyadenosine [periplasm]

391. deoxyadenosine transport in via proton symport reversible, periplasmatic
   2-deoxyadenosine [periplasm] + H+ [periplasm] <-> 2-deoxyadenosine [cytosol] + H+ [cytosol]

392. Diclofenac Acyl Glucuronide diffusion extracellular to periplasm
   Diclofenac Acyl Glucuronide [extracellular space] <-> Diclofenac Acyl Glucuronide [periplasm]

393. Glucuronate transport in via proton symport Diclofenac Acyl Glucuronide, periplasmatic
   Diclofenac Acyl Glucuronide [periplasm] + H+ [periplasm] -> Diclofenac Acyl Glucuronide [cytosol] + H+ [cytosol]

394. beta-glucuronidase reaction product export Diclofenac, periplasmatic
   Diclofenac [cytosol] -> Diclofenac [periplasm]

395. Diclofenac diffusion extracellular to periplasm
   Diclofenac [extracellular space] <-> Diclofenac [periplasm]

396. deoxycholic acid diffusion extracellular to periplasm
   deoxycholic acid [extracellular space] <-> deoxycholic acid [periplasm]

397. Deoxycytidine diffusion extracellular to periplasm
   Deoxycytidine [extracellular space] <-> Deoxycytidine [periplasm]

398. deoxycytidine transport in via proton symport reversible, periplasmatic
   Deoxycytidine [periplasm] + H+ [periplasm] <-> Deoxycytidine [cytosol] + H+ [cytosol]

399. Di-N-Desethylamiodarone Glucuronide Conjugate (DDEA_Glc)  diffusion extracellular to periplasm
   Di-N-Desethylamiodarone Glucuronide Conjugate (DDEA_Glc) [extracellular space] <-> Di-N-Desethylamiodarone Glucuronide Conjugate (DDEA_Glc) [periplasm]

400. Glucuronate transport in via proton symport Di-N-Desethylamiodarone Glucuronide Conjugate (DDEA_Glc), periplasmatic
   Di-N-Desethylamiodarone Glucuronide Conjugate (DDEA_Glc) [periplasm] + H+ [periplasm] -> Di-N-Desethylamiodarone Glucuronide Conjugate (DDEA_Glc) [cytosol] + H+ [cytosol]

401. beta-glucuronidase reaction product export Di-N-Desethylamiodarone (DDEA), periplasmatic
   Di-N-Desethylamiodarone (DDEA) [cytosol] -> Di-N-Desethylamiodarone (DDEA) [periplasm]

402. Di-N-Desethylamiodarone (DDEA)  diffusion extracellular to periplasm
   Di-N-Desethylamiodarone (DDEA) [extracellular space] <-> Di-N-Desethylamiodarone (DDEA) [periplasm]

403. Desmethylastemozole Glucuronide diffusion extracellular to periplasm
   Desmethylastemozole Glucuronide [extracellular space] <-> Desmethylastemozole Glucuronide [periplasm]

404. Glucuronate transport in via proton symport Desmethylastemozole Glucuronide, periplasmatic
   Desmethylastemozole Glucuronide [periplasm] + H+ [periplasm] -> Desmethylastemozole Glucuronide [cytosol] + H+ [cytosol]

405. beta-glucuronidase reaction product export Desmethylastemizole, periplasmatic
   Desmethylastemizole [cytosol] -> Desmethylastemizole [periplasm]

406. Desmethylastemizole diffusion extracellular to periplasm
   Desmethylastemizole [extracellular space] <-> Desmethylastemizole [periplasm]

407. Gemcitabine diffusion extracellular to periplasm
   Gemcitabine [extracellular space] <-> Gemcitabine [periplasm]

408. Cytidine Deaminase (Gemcitabine), periplasmatic
   Gemcitabine + H2O + H+ -> 2,2-Difluorodeoxyuridine + Ammonium  (periplasm)

409. 2,2-Difluorodeoxyuridine diffusion extracellular to periplasm
   2,2-Difluorodeoxyuridine [extracellular space] <-> 2,2-Difluorodeoxyuridine [periplasm]

410. glycochenodeoxycholate diffusion extracellular to periplasm
   glycochenodeoxycholate [extracellular space] <-> glycochenodeoxycholate [periplasm]

411. Deoxyguanosine diffusion extracellular to periplasm
   Deoxyguanosine [extracellular space] <-> Deoxyguanosine [periplasm]

412. deoxyguanosine transport in via proton symport, periplasmatic
   Deoxyguanosine [periplasm] + H+ [periplasm] -> Deoxyguanosine [cytosol] + H+ [cytosol]

413. 5,6-Dihydro-5-fluorouracil diffusion extracellular to periplasm
   5,6-Dihydro-5-fluorouracil [extracellular space] <-> 5,6-Dihydro-5-fluorouracil [periplasm]

414. 5,6-Dihydro 5-Fluoro Uracil Transport via Faciliated Diffusion, periplasmatic
   5,6-Dihydro-5-fluorouracil [periplasm] <-> 5,6-Dihydro-5-fluorouracil [cytosol]

415. 2,3-dihydroxicinnamic acid diffusion extracellular to periplasm
   2,3-dihydroxicinnamic acid [extracellular space] <-> 2,3-dihydroxicinnamic acid [periplasm]

416. 2,3-dihydroxicinnamic acid transport in via proton symport reversible, periplasmatic
   2,3-dihydroxicinnamic acid [periplasm] + H+ [periplasm] <-> 2,3-dihydroxicinnamic acid [cytosol] + H+ [cytosol]

417. 3-(2,3-Dihydroxyphenyl)propanoate diffusion extracellular to periplasm
   3-(2,3-Dihydroxyphenyl)propanoate [extracellular space] <-> 3-(2,3-Dihydroxyphenyl)propanoate [periplasm]

418. 3-(2,3-Dihydroxyphenyl)propanoate transport in via proton symport reversible, periplasmatic
   3-(2,3-Dihydroxyphenyl)propanoate [periplasm] + H+ [periplasm] <-> 3-(2,3-Dihydroxyphenyl)propanoate [cytosol] + H+ [cytosol]

419. Digoxin 16-Glucuronide diffusion extracellular to periplasm
   Digoxin 16-Glucuronide [extracellular space] <-> Digoxin 16-Glucuronide [periplasm]

420. Glucuronate transport in via proton symport Digoxin 16-Glucuronide, periplasmatic
   Digoxin 16-Glucuronide [periplasm] + H+ [periplasm] -> Digoxin 16-Glucuronide [cytosol] + H+ [cytosol]

421. beta-glucuronidase reaction product export Digoxin, periplasmatic
   Digoxin [cytosol] -> Digoxin [periplasm]

422. Digoxin diffusion extracellular to periplasm
   Digoxin [extracellular space] <-> Digoxin [periplasm]

423. Deoxyinosine diffusion extracellular to periplasm
   Deoxyinosine [extracellular space] <-> Deoxyinosine [periplasm]

424. deoxyinosine transport in via proton symport, periplasmatic
   Deoxyinosine [periplasm] + H+ [periplasm] -> Deoxyinosine [cytosol] + H+ [cytosol]

425. Deleobuvir Glucuronide diffusion extracellular to periplasm
   Deleobuvir Glucuronide [extracellular space] <-> Deleobuvir Glucuronide [periplasm]

426. Glucuronate transport in via proton symport Deleobuvir Glucuronide, periplasmatic
   Deleobuvir Glucuronide [periplasm] + H+ [periplasm] -> Deleobuvir Glucuronide [cytosol] + H+ [cytosol]

427. beta-glucuronidase reaction product export Deleobuvir, periplasmatic
   Deleobuvir [cytosol] -> Deleobuvir [periplasm]

428. Deleobuvir diffusion extracellular to periplasm
   Deleobuvir [extracellular space] <-> Deleobuvir [periplasm]

429. Dimethylamine diffusion extracellular to periplasm
   Dimethylamine [extracellular space] <-> Dimethylamine [periplasm]

430. Dimethylamine transport via proton symport, reversible, periplasmatic
   Dimethylamine [periplasm] + H+ [periplasm] <-> Dimethylamine [cytosol] + H+ [cytosol]

431. Dimethyl sulfoxide diffusion extracellular to periplasm
   Dimethyl sulfoxide [extracellular space] <-> Dimethyl sulfoxide [periplasm]

432. Dimethyl sulfide diffusion extracellular to periplasm
   Dimethyl sulfide [extracellular space] <-> Dimethyl sulfide [periplasm]

433. beta-glucuronidase reaction product export 5-O-Desmethyl Donepezil, periplasmatic
   5-O-Desmethyl Donepezil [cytosol] -> 5-O-Desmethyl Donepezil [periplasm]

434. 5-O-Desmethyl Donepezil diffusion extracellular to periplasm
   5-O-Desmethyl Donepezil [extracellular space] <-> 5-O-Desmethyl Donepezil [periplasm]

435. beta-glucuronidase reaction product export 6-O-Desmethyldonepezil, periplasmatic
   6-O-Desmethyldonepezil [cytosol] -> 6-O-Desmethyldonepezil [periplasm]

436. 6-O-Desmethyldonepezil diffusion extracellular to periplasm
   6-O-Desmethyldonepezil [extracellular space] <-> 6-O-Desmethyldonepezil [periplasm]

437. Donepezil Metabolite M11 diffusion extracellular to periplasm
   Donepezil Metabolite M11 [extracellular space] <-> Donepezil Metabolite M11 [periplasm]

438. Glucuronate transport in via proton symport Donepezil Metabolite M11, periplasmatic
   Donepezil Metabolite M11 [periplasm] + H+ [periplasm] -> Donepezil Metabolite M11 [cytosol] + H+ [cytosol]

439. Donepezil Metabolite M12 diffusion extracellular to periplasm
   Donepezil Metabolite M12 [extracellular space] <-> Donepezil Metabolite M12 [periplasm]

440. Glucuronate transport in via proton symport Donepezil Metabolite M12, periplasmatic
   Donepezil Metabolite M12 [periplasm] + H+ [periplasm] -> Donepezil Metabolite M12 [cytosol] + H+ [cytosol]

441. Donepezil Metabolite M13 diffusion extracellular to periplasm
   Donepezil Metabolite M13 [extracellular space] <-> Donepezil Metabolite M13 [periplasm]

442. Glucuronate transport in via proton symport Donepezil Metabolite M13, periplasmatic
   Donepezil Metabolite M13 [periplasm] + H+ [periplasm] -> Donepezil Metabolite M13 [cytosol] + H+ [cytosol]

443. Donepezil Metabolite M14 diffusion extracellular to periplasm
   Donepezil Metabolite M14 [extracellular space] <-> Donepezil Metabolite M14 [periplasm]

444. Glucuronate transport in via proton symport Donepezil Metabolite M14, periplasmatic
   Donepezil Metabolite M14 [periplasm] + H+ [periplasm] -> Donepezil Metabolite M14 [cytosol] + H+ [cytosol]

445. beta-glucuronidase reaction product export Donepezil Metabolite M9, periplasmatic
   Donepezil Metabolite M9 [cytosol] -> Donepezil Metabolite M9 [periplasm]

446. Donepezil Metabolite M9 diffusion extracellular to periplasm
   Donepezil Metabolite M9 [extracellular space] <-> Donepezil Metabolite M9 [periplasm]

447. Etravarine Dihydroxylated Glucuronide diffusion extracellular to periplasm
   Etravarine Dihydroxylated Glucuronide [extracellular space] <-> Etravarine Dihydroxylated Glucuronide [periplasm]

448. Glucuronate transport in via proton symport Etravarine Dihydroxylated Glucuronide, periplasmatic
   Etravarine Dihydroxylated Glucuronide [periplasm] + H+ [periplasm] -> Etravarine Dihydroxylated Glucuronide [cytosol] + H+ [cytosol]

449. beta-glucuronidase reaction product export Etravarine Dihydroxylated (M4  M5  M6), periplasmatic
   Etravarine Dihydroxylated (M4, M5, M6) [cytosol] -> Etravarine Dihydroxylated (M4, M5, M6) [periplasm]

450. Etravarine Dihydroxylated (M4, M5, M6) diffusion extracellular to periplasm
   Etravarine Dihydroxylated (M4, M5, M6) [extracellular space] <-> Etravarine Dihydroxylated (M4, M5, M6) [periplasm]

451. Dihydroxyvoriconazole Glucuronide diffusion extracellular to periplasm
   Dihydroxyvoriconazole Glucuronide [extracellular space] <-> Dihydroxyvoriconazole Glucuronide [periplasm]

452. Glucuronate transport in via proton symport Dihydroxyvoriconazole Glucuronide, periplasmatic
   Dihydroxyvoriconazole Glucuronide [periplasm] + H+ [periplasm] -> Dihydroxyvoriconazole Glucuronide [cytosol] + H+ [cytosol]

453. beta-glucuronidase reaction product export Dihydroxyvoriconazole, periplasmatic
   Dihydroxyvoriconazole [cytosol] -> Dihydroxyvoriconazole [periplasm]